One subsystem of YL44 (AGStecher/OMM12-Resource), a genome-scale metabolic model of Akkermansia muciniphila: 21 reactions and 8 genes.

1. 2-phospho-D-glycerate hydro-lyase (phosphoenolpyruvate-forming), EC 4.2.1.11
   2-Phospho-D-glycerate ⇌ H2O + Phosphoenolpyruvate  (cytosol)
   Genes: QQR33002_1 or QQR33334_1

2. ATP:pyruvate 2-O-phosphotransferase, EC 2.7.1.40
   H+ + ADP + Phosphoenolpyruvate → Pyruvate + ATP  (cytosol)
   Genes: QQR32565_1

3. ATP:pyruvate,water phosphotransferase, EC 2.7.9.2
   H2O + Pyruvate + ATP → Phosphate + 3 H+ + AMP + Phosphoenolpyruvate  (cytosol)

4. GTP:pyruvate 2-O-phosphotransferase, EC 2.7.1.40
   H+ + Phosphoenolpyruvate + GDP → Pyruvate + GTP  (cytosol)
   Genes: QQR32565_1

5. CTP:pyruvate 2-O-phosphotransferase, EC 2.7.1.40
   H+ + Phosphoenolpyruvate + CDP → Pyruvate + CTP  (cytosol)
   Genes: QQR32565_1

6. UTP:pyruvate 2-O-phosphotransferase, EC 2.7.1.40
   H+ + UDP + Phosphoenolpyruvate → Pyruvate + UTP  (cytosol)
   Genes: QQR32565_1

7. ITP:pyruvate 2-O-phosphotransferase, EC 2.7.1.40
   H+ + Phosphoenolpyruvate + IDP → Pyruvate + ITP  (cytosol)
   Genes: QQR32565_1

8. dATP:pyruvate 2-O-phosphotransferase, EC 2.7.1.40
   H+ + Phosphoenolpyruvate + dADP → Pyruvate + dATP  (cytosol)
   Genes: QQR32565_1

9. dGTP:pyruvate 2-O-phosphotransferase, EC 2.7.1.40
   H+ + Phosphoenolpyruvate + dGDP → Pyruvate + dGTP  (cytosol)
   Genes: QQR32565_1

10. NTP:pyruvate O2-phosphotransferase, EC 2.7.1.40
   H+ + Phosphoenolpyruvate + NDP → Pyruvate + NTP  (cytosol)
   Genes: QQR32565_1

11. D-glucose-6-phosphate aldose-ketose-isomerase, EC 5.3.1.9
   D-glucose-6-phosphate ⇌ D-fructose-6-phosphate  (cytosol)
   Genes: QQR34054_1

12. beta-D-Glucose 6-phosphate ketol-isomerase, EC 5.3.1.9
   beta-D-Glucose 6-phosphate ⇌ D-fructose-6-phosphate  (cytosol)
   Genes: QQR34054_1

13. D-fructose-1,6-bisphosphate D-glyceraldehyde-3-phosphate-lyase (glycerone-phosphate-forming), EC 4.1.2.13, 4.1.2.7
   D-fructose-1,6-bisphosphate ⇌ Glycerone-phosphate + Glyceraldehyde3-phosphate  (cytosol)
   Genes: QQR32847_1

14. D-glyceraldehyde-3-phosphate aldose-ketose-isomerase, EC 5.3.1.1
   Glyceraldehyde3-phosphate ⇌ Glycerone-phosphate  (cytosol)
   Genes: QQR32689_1

15. Sedoheptulose 1,7-bisphosphate D-glyceraldehyde-3-phosphate-lyase, EC 4.1.2.13, 4.1.2.7
   Sedoheptulose 1,7-bisphosphate ⇌ Glycerone-phosphate + D-Erythrose4-phosphate  (cytosol)
   Genes: QQR32847_1

16. D-Fructose 1-phosphate D-glyceraldehyde-3-phosphate-lyase, EC 4.1.2.13, 4.1.2.7
   D-fructose-1-phosphate ⇌ Glycerone-phosphate + D-Glyceraldehyde  (cytosol)
   Genes: QQR32847_1

17. beta-D-fructose-1,6-bisphosphate D-glyceraldehyde-3-phosphate-lyase (glycerone-phosphate-forming), EC 4.1.2.13, 4.1.2.7
   1,6-di-O-phosphonato-beta-D-fructofuranose ⇌ Glycerone-phosphate + Glyceraldehyde3-phosphate  (cytosol)
   Genes: QQR32847_1

18. 2-Phospho-D-glycerate 2,3-phosphomutase, EC 5.4.2.12
   2-Phospho-D-glycerate ⇌ 3-Phosphoglycerate  (cytosol)
   Genes: QQR32463_1 or QQR32895_1

19. alpha-D-Glucose 6-phosphate ketol-isomerase, EC 5.3.1.9
   D-glucose-6-phosphate ⇌ beta-D-Glucose 6-phosphate  (cytosol)
   Genes: QQR34054_1

20. 3-Phospho-D-erythronate hydro-lyase, EC 4.2.1.11
   3-Phospho-D-erythronate ⇌ H2O + Phosphoenol-4-deoxy-3-tetrulosonate  (cytosol)
   Genes: QQR33002_1 or QQR33334_1

21. alpha-D-Glucose 6-phosphate ketol-isomerase, EC 5.3.1.9
   6-O-phosphonato-alpha-D-glucopyranose ⇌ 6-O-phosphonato-beta-D-fructofuranose  (cytosol)
   Genes: QQR34054_1

Genes: QQR32565_1, QQR33002_1, QQR33334_1, QQR34054_1, QQR32689_1, QQR32847_1, QQR32463_1, QQR32895_1

Subsystem: glycolysis V (Pyrococcus)